Protein export - Sporosarcina sp. P37
KEGG pathway spop03060
Organism: Sporosarcina sp. P37 (Prokaryotes > Bacteria > Bacilli > Sporosarcina)
The steps and any description are KEGG's general ones. This genome's genes are matched to them by orthology.
Class: Genetic Information Processing > Folding, sorting and degradation

[Genes]
SporoP37_08240: preprotein translocase subunit SecY [K03076]
SporoP37_08415: preprotein translocase subunit SecE [K03073]
SporoP37_05170: preprotein translocase subunit SecG [K03075]
SporoP37_01705: protein translocase subunit SecDF [K12257]
SporoP37_01725: preprotein translocase subunit YajC [K03210]
SporoP37_09595: OxaA precursor [K03217]
SporoP37_07655: OxaA precursor [K03217]
SporoP37_12980: accessory Sec system translocase SecA2 [K03070; EC 7.4.2.8]
SporoP37_13320: preprotein translocase subunit SecA [K03070; EC 7.4.2.8]
SporoP37_14470: signal recognition particle protein [K03106; EC 3.6.5.4]
ffs (SporoP37_09735): signal recognition particle sRNA large type [K01983]
SporoP37_14460: signal recognition particle-docking protein FtsY [K03110]
SporoP37_10960: Sec-independent protein translocase TatA [K03116]
SporoP37_06690: Sec-independent protein translocase TatA [K03116]
SporoP37_07415: Sec-independent protein translocase TatA [K03116]
SporoP37_10955: twin arginine-targeting protein translocase TatC [K03118]
SporoP37_07410: twin arginine-targeting protein translocase TatC [K03118]
SporoP37_14500: signal peptidase I [K03100; EC 3.4.21.89]
SporoP37_14280: signal peptidase II [K03101; EC 3.4.23.36]
